Propanoate metabolism in Bordetella hinzii OH87 BAL007II
Subsystem of AGORA2 Bordetella hinzii OH87 BAL007II, a genome-scale metabolic model of Bordetella hinzii OH87 BAL007II, version 2.01. It holds 14 reactions and 31 genes.

1. 2-Hydroxybutyrate:NAD+ Oxidoreductase, EC 1.1.1.27
   2-Hydroxybutyrate + NAD+ ⇌ 2-Oxobutanoate + H+ + NADH  (cytosol)
   Genes: g.240068.CDS.1897 or g.240068.CDS.1029 or g.240068.CDS.1176

2. Acetoacetyl Coenzyme A:Acetate Coa-Transferase, EC 6.2.1.16
   Acetoacetate + ATP + CoA → Acetoacetyl-CoA + AMP + Diphosphate  (cytosol)
   Genes: (g.240068.CDS.833 or g.240068.CDS.1900 or g.240068.CDS.4351 or g.240068.CDS.2760 or g.240068.CDS.1790 or g.240068.CDS.2930 or g.240068.CDS.4468 or g.240068.CDS.37) and g.240068.CDS.2643

3. (S)-Methylmalonyl-CoA hydrolase
   H2O + (S)-methylmalonyl-CoA(5-) ⇌ Methylmalonate + CoA + H+  (cytosol)
   Genes: g.240068.CDS.2234 or g.240068.CDS.4089

4. 3-Oxopropanoate:NADP+ oxidoreductase (decarboxylating, CoA-acetylating)
   CoA + 3-oxopropanoate + NADP+ ⇌ H+ + Malonyl-CoA + NADPH  (cytosol)
   Genes: g.240068.CDS.1018

5. Malonyl CoA pyruvate carboxytransferase
   Malonyl-CoA + Pyruvate ⇌ Acetyl-CoA + Oxaloacetate  (cytosol)
   Genes: g.240068.CDS.1429 or g.240068.CDS.3689

6. 2-Methylcitrate Synthase, EC 2.3.3.5
   H2O + Oxaloacetate + Propanoyl-CoA → 2-methylcitrate(3-) + CoA + H+  (cytosol)
   Genes: g.240068.CDS.909

7. 2-methylcitrate dehydratase, EC 4.2.1.79
   2-methylcitrate(3-) → (Z)-but-2-ene-1,2,3-tricarboxylate + H2O  (cytosol)
   Genes: (g.240068.CDS.529 or g.240068.CDS.1128) or g.240068.CDS.639

8. 2-Methylisocitrate Dehydratase, EC 4.2.1.99
   (Z)-but-2-ene-1,2,3-tricarboxylate + H2O ⇌ (2S,3R)-3-hydroxybutane-1,2,3-tricarboxylate  (cytosol)
   Genes: g.240068.CDS.2535

9. methylisocitrate lyase, EC 4.1.3.30
   (2S,3R)-3-hydroxybutane-1,2,3-tricarboxylate ⇌ Pyruvate + Succinate  (cytosol)
   Genes: g.240068.CDS.1663 or g.240068.CDS.2849 or g.240068.CDS.0

10. S 2 Methyl 3 oxopropanoyl CoA pyruvate carboxyltransferase
   (S)-methylmalonyl-CoA(5-) + Pyruvate ⇌ Oxaloacetate + Propanoyl-CoA  (cytosol)
   Genes: g.240068.CDS.1429 or g.240068.CDS.3689

11. Phosphate acetyltransferase, EC 2.3.1.8
   phosphate + Propanoyl-CoA → CoA + Propanoyl phosphate  (cytosol)
   Genes: g.240068.CDS.1369

12. Propionate kinase, EC 2.7.2.1
   ADP + Propanoyl phosphate ⇌ ATP + Propionate  (cytosol)
   Genes: g.240068.CDS.1235

13. Acetate Coenzyme A Ligase (ADP-Forming), EC 6.2.1.13
   ATP + CoA + Propionate → ADP + phosphate + Propanoyl-CoA  (cytosol)
   Genes: (g.240068.CDS.499 or g.240068.CDS.3122 or g.240068.CDS.520) and g.240068.CDS.3235

14. Acetyl Coenzyme A Synthase (Propionate), EC 6.2.1.17
   ATP + CoA + Propionate → AMP + Propanoyl-CoA + Diphosphate  (cytosol)
   Genes: g.240068.CDS.3235